A KEGG organism pathway
Organism: Flagellimonas sp. CMM7 (Prokaryotes > Bacteria > Bacteroidota > Flagellimonas)
Genes are placed on KEGG's reference pathway by orthology. The organism may not use every step.

## Reaction sequence 1
1) L-Glutamate => L-Glutamyl-tRNA(Glu). tRNA(Glu) + L-Glutamate + ATP <=> L-Glutamyl-tRNA(Glu) + Diphosphate + AMP (R05578, EC 6.1.1.17). Catalysed by glutamyl-tRNA synthetase: gltX (LV704_08760).
2) L-Glutamyl-tRNA(Glu) => (S)-4-Amino-5-oxopentanoate. L-Glutamyl-tRNA(Glu) + NADPH + H+ <=> (S)-4-Amino-5-oxopentanoate + tRNA(Glu) + NADP+ (R04109, EC 1.2.1.70). Catalysed by glutamyl-tRNA reductase: hemA (LV704_07925).
3) (S)-4-Amino-5-oxopentanoate => 5-Aminolevulinate. 5-Aminolevulinate <=> (S)-4-Amino-5-oxopentanoate (R02272, EC 5.4.3.8). Catalysed by glutamate-1-semialdehyde 2,1-aminomutase: hemL (LV704_11860).
4) 5-Aminolevulinate => Porphobilinogen. 2 5-Aminolevulinate <=> Porphobilinogen + 2 H2O (R00036, EC 4.2.1.24). Catalysed by porphobilinogen synthase: hemB (LV704_07970).
5) Porphobilinogen => Hydroxymethylbilane. 4 Porphobilinogen + H2O <=> Hydroxymethylbilane + 4 Ammonia (R00084, EC 2.5.1.61). Catalysed by hydroxymethylbilane synthase: hemC (LV704_07930).
6) Hydroxymethylbilane => Uroporphyrinogen III. Hydroxymethylbilane <=> Uroporphyrinogen III + H2O (R03165, EC 4.2.1.75). Catalysed by uroporphyrinogen-III synthase: LV704_07935, LV704_10735.
7) Uroporphyrinogen III => Coproporphyrinogen III. Uroporphyrinogen III <=> Coproporphyrinogen III + 4 CO2 (R03197, EC 4.1.1.37). Catalysed by uroporphyrinogen decarboxylase: hemE (LV704_07940).
8) Coproporphyrinogen III => Protoporphyrinogen IX. Coproporphyrinogen III + Oxygen <=> Protoporphyrinogen IX + 2 CO2 + 2 H2O (R03220, EC 1.3.3.3). Catalysed by coproporphyrinogen III oxidase: hemF (LV704_07955). Alternatively: Coproporphyrinogen III + 2 S-Adenosyl-L-methionine <=> Protoporphyrinogen IX + 2 CO2 + 2 L-Methionine + 2 5'-Deoxyadenosine (R06895, EC 1.3.98.3). Catalysed by oxygen-independent coproporphyrinogen III oxidase: hemN (LV704_05375).
9) Protoporphyrinogen IX => Protoporphyrin. Protoporphyrinogen IX + 3 Acceptor <=> Protoporphyrin + 3 Reduced acceptor (R12605, EC 1.3.99.-). Catalysed by protoporphyrinogen IX oxidase: LV704_07770.
10) Protoporphyrin => Heme. Protoporphyrin + Fe2+ <=> Heme + 2 H+ (R00310, EC 4.98.1.1). Catalysed by protoporphyrin/coproporphyrin ferrochelatase: hemH (LV704_07895).

## Reaction sequence 2
1) UMP <=> UDP. ATP + UMP <=> ADP + UDP (R00158, EC 2.7.4.22). Catalysed by uridylate kinase: pyrH (LV704_05170).
2) UDP <=> UTP. ATP + UDP <=> ADP + UTP (R00156, EC 2.7.4.6). Catalysed by nucleoside-diphosphate kinase: LV704_15045.
3) UTP => CTP. ATP + UTP + Ammonia <=> ADP + Orthophosphate + CTP (R00571, EC 6.3.4.2). Catalysed by CTP synthase: LV704_01585. Alternatively: ATP + UTP + L-Glutamine + H2O <=> ADP + Orthophosphate + CTP + L-Glutamate (R00573, EC 6.3.4.2). Catalysed by CTP synthase: LV704_01585.
4) CTP <=> CDP. ATP + CDP <=> ADP + CTP (R00570, EC 2.7.4.6). Catalysed by nucleoside-diphosphate kinase: LV704_15045.

## Reaction sequence 3
1) Pimeloyl-[acyl-carrier protein] => 8-Amino-7-oxononanoate. Pimeloyl-[acyl-carrier protein] + L-Alanine <=> 8-Amino-7-oxononanoate + Acyl-carrier protein + CO2 (R10124, EC 2.3.1.47). Catalysed by 8-amino-7-oxononanoate synthase: LV704_10300.
2) New starting compound: Pimeloyl-CoA => 8-Amino-7-oxononanoate. Pimeloyl-CoA + L-Alanine <=> 8-Amino-7-oxononanoate + CoA + CO2 (R03210, EC 2.3.1.47). Catalysed by 8-amino-7-oxononanoate synthase: LV704_10300.
3) 8-Amino-7-oxononanoate => 7,8-Diaminononanoate. S-Adenosyl-L-methionine + 8-Amino-7-oxononanoate <=> S-Adenosyl-4-methylthio-2-oxobutanoate + 7,8-Diaminononanoate (R03231, EC 2.6.1.62). Catalysed by adenosylmethionine---8-amino-7-oxononanoate aminotransferase: bioA (LV704_10320).
4) 7,8-Diaminononanoate => Dethiobiotin. ATP + 7,8-Diaminononanoate + CO2 <=> ADP + Orthophosphate + Dethiobiotin (R03182, EC 6.3.3.3). Catalysed by dethiobiotin synthetase: bioD (LV704_10310).
5) Dethiobiotin => Biotin. Dethiobiotin + Sulfur donor + 2 S-Adenosyl-L-methionine + 2 e- + 2 H+ <=> Biotin + 2 L-Methionine + 2 5'-Deoxyadenosine (R01078, EC 2.8.1.6). Catalysed by biotin synthase: bioB (LV704_10330).

## Reaction sequence 4
1) IMP => N6-(1,2-Dicarboxyethyl)-AMP. GTP + IMP + L-Aspartate <=> GDP + Orthophosphate + N6-(1,2-Dicarboxyethyl)-AMP (R01135, EC 6.3.4.4). Catalysed by adenylosuccinate synthase: LV704_14980.
2) N6-(1,2-Dicarboxyethyl)-AMP => AMP. N6-(1,2-Dicarboxyethyl)-AMP <=> Fumarate + AMP (R01083, EC 4.3.2.2). Catalysed by adenylosuccinate lyase: purB (LV704_16195).
3) AMP => ADP. ATP + AMP <=> 2 ADP (R00127, EC 2.7.4.3). Catalysed by adenylate kinase: LV704_12385.
4) ADP => ATP. ATP + NDP <=> ADP + Nucleoside triphosphate (R00331, EC 2.7.4.6). Catalysed by nucleoside-diphosphate kinase: LV704_15045.

## Reaction sequence 5
1) Tetrahydrofolate => 5,10-Methylenetetrahydrofolate. 5,10-Methylenetetrahydrofolate + Glycine + H2O <=> Tetrahydrofolate + L-Serine (R00945, EC 2.1.2.1). Catalysed by glycine hydroxymethyltransferase: LV704_16670.
2) 5,10-Methylenetetrahydrofolate <=> 5,10-Methenyltetrahydrofolate. 5,10-Methylenetetrahydrofolate + NADP+ <=> 5,10-Methenyltetrahydrofolate + NADPH (R01220, EC 1.5.1.5). Catalysed by methylenetetrahydrofolate dehydrogenase (NADP+) / methenyltetrahydrofolate cyclohydrolase: folD (LV704_12855).
3) 5,10-Methenyltetrahydrofolate <=> 10-Formyltetrahydrofolate. 5,10-Methenyltetrahydrofolate + H2O <=> 10-Formyltetrahydrofolate + H+ (R01655, EC 3.5.4.9). Catalysed by methylenetetrahydrofolate dehydrogenase (NADP+) / methenyltetrahydrofolate cyclohydrolase: folD.
4) 10-Formyltetrahydrofolate => Tetrahydrofolate. Tetrahydrofolate + Formate + ATP <=> ADP + Orthophosphate + 10-Formyltetrahydrofolate (R00943, EC 6.3.4.3). Catalysed by formate--tetrahydrofolate ligase: LV704_10150.

## Reaction sequence 6
1) Octanoyl-[acp] => [Lipoyl-carrier protein E2]-N6-octanoyl-L-lysine. Octanoyl-[acp] + Lipoyl-carrier protein E2 <=> [Lipoyl-carrier protein E2]-N6-octanoyl-L-lysine + Acyl-carrier protein (R12427, EC 2.3.1.181). Catalysed by lipoyl(octanoyl) transferase: lipB (LV704_12070).
2) [Lipoyl-carrier protein E2]-N6-octanoyl-L-lysine => Enzyme N6-(dihydrolipoyl)lysine. [Lipoyl-carrier protein E2]-N6-octanoyl-L-lysine + [Fe-S] cluster scaffold protein carrying a [4Fe-4S]2+ cluster + 2 S-Adenosyl-L-methionine + 2 Reduced [2Fe-2S] ferredoxin + 8 H+ <=> Enzyme N6-(dihydrolipoyl)lysine + [Fe-S] cluster scaffold protein + 2 Hydrogen sulfide + 4 Fe2+ + 2 L-Methionine + 2 5'-Deoxyadenosine + 2 Oxidized [2Fe-2S] ferredoxin (R12423, EC 2.8.1.8). Catalysed by lipoyl synthase: lipA (LV704_03415).
3) From the substrate of step 1: Octanoyl-[acp] => [Glycine cleavage system H]-N6-octanoyl-L-lysine. Octanoyl-[acp] + Glycine cleavage system H <=> [Glycine cleavage system H]-N6-octanoyl-L-lysine + Acyl-carrier protein (R12428, EC 2.3.1.181). Catalysed by lipoyl(octanoyl) transferase: lipB.
4) [Glycine cleavage system H]-N6-octanoyl-L-lysine => Dihydrolipoylprotein. [Glycine cleavage system H]-N6-octanoyl-L-lysine + [Fe-S] cluster scaffold protein carrying a [4Fe-4S]2+ cluster + 2 S-Adenosyl-L-methionine + 2 Reduced [2Fe-2S] ferredoxin + 8 H+ <=> Dihydrolipoylprotein + [Fe-S] cluster scaffold protein + 2 Hydrogen sulfide + 4 Fe2+ + 2 L-Methionine + 2 5'-Deoxyadenosine + 2 Oxidized [2Fe-2S] ferredoxin (R12424, EC 2.8.1.8). Catalysed by lipoyl synthase: lipA.

## Reaction sequence 7 (genes listed for only part of it)
1) GTP => 2,5-Diamino-6-(5-phospho-D-ribosylamino)pyrimidin-4(3H)-one. GTP + 4 H2O <=> Formate + 2,5-Diamino-6-(5-phospho-D-ribosylamino)pyrimidin-4(3H)-one + 2 Orthophosphate (R00425, EC 3.5.4.25). Catalysed by 3,4-dihydroxy 2-butanone 4-phosphate synthase / GTP cyclohydrolase II: ribB (LV704_16965).
2) 2,5-Diamino-6-(5-phospho-D-ribosylamino)pyrimidin-4(3H)-one => 5-Amino-6-(5'-phosphoribosylamino)uracil. 2,5-Diamino-6-(5-phospho-D-ribosylamino)pyrimidin-4(3H)-one + H2O <=> 5-Amino-6-(5'-phosphoribosylamino)uracil + Ammonia (R03459, EC 3.5.4.26). Catalysed by diaminohydroxyphosphoribosylaminopyrimidine deaminase / 5-amino-6-(5-phosphoribosylamino)uracil reductase: ribD (LV704_16465).
3) 5-Amino-6-(5'-phosphoribosylamino)uracil => 5-Amino-6-(5'-phospho-D-ribitylamino)uracil. 5-Amino-6-(5'-phospho-D-ribitylamino)uracil + NADP+ <=> 5-Amino-6-(5'-phosphoribosylamino)uracil + NADPH + H+ (R03458, EC 1.1.1.193). Catalysed by diaminohydroxyphosphoribosylaminopyrimidine deaminase / 5-amino-6-(5-phosphoribosylamino)uracil reductase: ribD.
4) 5-Amino-6-(5'-phospho-D-ribitylamino)uracil => 5-Amino-6-(1-D-ribitylamino)uracil. Reaction R07280. No gene is listed for this step.
5) New starting compound: D-Ribulose 5-phosphate => L-3,4-Dihydroxybutan-2-one 4-phosphate. D-Ribulose 5-phosphate <=> L-3,4-Dihydroxybutan-2-one 4-phosphate + Formate (R07281, EC 4.1.99.12). Catalysed by 3,4-dihydroxy 2-butanone 4-phosphate synthase / GTP cyclohydrolase II: ribB.
6) 5-Amino-6-(1-D-ribitylamino)uracil + L-3,4-Dihydroxybutan-2-one 4-phosphate => 6,7-Dimethyl-8-(D-ribityl)lumazine. 5-Amino-6-(1-D-ribitylamino)uracil + L-3,4-Dihydroxybutan-2-one 4-phosphate <=> 6,7-Dimethyl-8-(D-ribityl)lumazine + 2 H2O + Orthophosphate (R04457, EC 2.5.1.78). Catalysed by 6,7-dimethyl-8-ribityllumazine synthase: ribH (LV704_15075).
7) 6,7-Dimethyl-8-(D-ribityl)lumazine => Riboflavin. 2 6,7-Dimethyl-8-(D-ribityl)lumazine <=> Riboflavin + 5-Amino-6-(1-D-ribitylamino)uracil (R00066, EC 2.5.1.9). Catalysed by riboflavin synthase: LV704_09175.
8) Riboflavin => FMN. ATP + Riboflavin <=> ADP + FMN (R00549, EC 2.7.1.26). Catalysed by riboflavin kinase / FMN adenylyltransferase: LV704_06630.
9) FMN => FAD. ATP + FMN <=> Diphosphate + FAD (R00161, EC 2.7.7.2). Catalysed by riboflavin kinase / FMN adenylyltransferase: LV704_06630.

## Reaction sequence 8 (genes listed for only part of it)
1) Chorismate <=> Isochorismate. Reaction R01717. No gene is listed for this step.
2) Isochorismate => 2-Succinyl-5-enolpyruvyl-6-hydroxy-3-cyclohexene-1-carboxylate. Isochorismate + 2-Oxoglutarate <=> 2-Succinyl-5-enolpyruvyl-6-hydroxy-3-cyclohexene-1-carboxylate + CO2 (R08165, EC 2.2.1.9). Catalysed by 2-succinyl-5-enolpyruvyl-6-hydroxy-3-cyclohexene-1-carboxylate synthase: menD (LV704_19270).
3) 2-Succinyl-5-enolpyruvyl-6-hydroxy-3-cyclohexene-1-carboxylate => (1R,6R)-6-Hydroxy-2-succinylcyclohexa-2,4-diene-1-carboxylate. Reaction R08166. No gene is listed for this step.
4) (1R,6R)-6-Hydroxy-2-succinylcyclohexa-2,4-diene-1-carboxylate => 2-Succinylbenzoate. 2-Succinylbenzoate + H2O <=> (1R,6R)-6-Hydroxy-2-succinylcyclohexa-2,4-diene-1-carboxylate (R04031, EC 4.2.1.113). Catalysed by o-succinylbenzoate synthase: LV704_19235.
5) 2-Succinylbenzoate => 2-Succinylbenzoyl-CoA. ATP + 2-Succinylbenzoate + CoA <=> AMP + Diphosphate + 2-Succinylbenzoyl-CoA (R04030, EC 6.2.1.26). Catalysed by o-succinylbenzoate---CoA ligase: LV704_19225.
6) 2-Succinylbenzoyl-CoA => 1,4-Dihydroxy-2-naphthoyl-CoA. 2-Succinylbenzoyl-CoA <=> 1,4-Dihydroxy-2-naphthoyl-CoA + H2O (R07263, EC 4.1.3.36). Catalysed by naphthoate synthase: LV704_18405.
7) 1,4-Dihydroxy-2-naphthoyl-CoA => 1,4-Dihydroxy-2-naphthoate. 1,4-Dihydroxy-2-naphthoyl-CoA + H2O <=> 1,4-Dihydroxy-2-naphthoate + CoA (R07262, EC 3.1.2.28). Catalysed by 1,4-dihydroxy-2-naphthoyl-CoA hydrolase: LV704_19280.
8) 1,4-Dihydroxy-2-naphthoate + all-trans-Polyprenyl diphosphate => Demethylmenaquinol. all-trans-Polyprenyl diphosphate + 1,4-Dihydroxy-2-naphthoate <=> Demethylmenaquinol + Diphosphate + CO2 (R10757, EC 2.5.1.74). Catalysed by 1,4-dihydroxy-2-naphthoate polyprenyltransferase: menA (LV704_19250).
9) Demethylmenaquinol => Menaquinol. Demethylmenaquinol + S-Adenosyl-L-methionine <=> Menaquinol + S-Adenosyl-L-homocysteine (R09736, EC 2.1.1.163). Catalysed by demethylmenaquinone methyltransferase / 2-methoxy-6-polyprenyl-1,4-benzoquinol methylase: ubiE (LV704_03735).

## Reaction sequence 9 (genes listed for only part of it)
1) L-Glutamyl-tRNA(Glu) => (S)-4-Amino-5-oxopentanoate. Reaction R04109 (hemA), as in step 2 of reaction sequence 1.
2) (S)-4-Amino-5-oxopentanoate => 5-Aminolevulinate. Reaction R02272 (hemL), as in step 3 of reaction sequence 1.
3) 5-Aminolevulinate => Porphobilinogen. Reaction R00036 (hemB), as in step 4 of reaction sequence 1.
4) Porphobilinogen => Hydroxymethylbilane. Reaction R00084 (hemC), as in step 5 of reaction sequence 1.
5) Hydroxymethylbilane => Uroporphyrinogen III. Reaction R03165 (LV704_07935, LV704_10735), as in step 6 of reaction sequence 1.
6) Uroporphyrinogen III => Precorrin 2. 2 S-Adenosyl-L-methionine + Uroporphyrinogen III <=> 2 S-Adenosyl-L-homocysteine + Precorrin 2 (R03194, EC 2.1.1.107). Catalysed by uroporphyrin-III C-methyltransferase: cobA (LV704_04390), cobA (LV704_07075).
7) Precorrin 2 => Sirohydrochlorin. Precorrin 2 + NAD+ <=> Sirohydrochlorin + NADH + H+ (R03947, EC 1.3.1.76). Catalysed by precorrin-2 dehydrogenase: LV704_06530, LV704_07050.
8) Sirohydrochlorin => Siroheme. Reaction R02864. No gene is listed for this step.

## Reaction sequence 10 (genes listed for only part of it)
1) GTP => 2,5-Diamino-6-(5-phospho-D-ribosylamino)pyrimidin-4(3H)-one. Reaction R00425 (ribB), as in step 1 of reaction sequence 7.
2) 2,5-Diamino-6-(5-phospho-D-ribosylamino)pyrimidin-4(3H)-one => Dihydroneopterin phosphate. Reaction R11072. No gene is listed for this step.
3) Dihydroneopterin phosphate => 7,8-Dihydroneopterin. Reaction R04621. No gene is listed for this step.
4) 7,8-Dihydroneopterin => 6-(Hydroxymethyl)-7,8-dihydropterin. 7,8-Dihydroneopterin <=> Glycolaldehyde + 6-(Hydroxymethyl)-7,8-dihydropterin (R03504, EC 4.1.2.25). Catalysed by 7,8-dihydroneopterin aldolase/epimerase/oxygenase: folB (LV704_08815).
5) 6-(Hydroxymethyl)-7,8-dihydropterin => 6-Hydroxymethyl-7,8-dihydropterin diphosphate. Reaction R03503. No gene is listed for this step.
6) From the product of step 4: 6-(Hydroxymethyl)-7,8-dihydropterin => Dihydropteroate. 6-(Hydroxymethyl)-7,8-dihydropterin + 4-Aminobenzoate <=> Dihydropteroate + H2O (R03066, EC 2.5.1.15). Catalysed by dihydropteroate synthase: folP (LV704_13530).
7) From the product of step 5: 6-Hydroxymethyl-7,8-dihydropterin diphosphate => Dihydropteroate. 6-Hydroxymethyl-7,8-dihydropterin diphosphate + 4-Aminobenzoate <=> Diphosphate + Dihydropteroate (R03067, EC 2.5.1.15). Catalysed by dihydropteroate synthase: folP.
8) Dihydropteroate => Dihydrofolate. ATP + Dihydropteroate + L-Glutamate <=> ADP + Orthophosphate + Dihydrofolate (R02237, EC 6.3.2.12, 6.3.2.17). Catalysed by dihydrofolate synthase / folylpolyglutamate synthase: LV704_12200.
9) Dihydrofolate <=> Tetrahydrofolate. Tetrahydrofolate + NAD+ <=> Dihydrofolate + NADH + H+ (R00936, EC 1.5.1.3). Catalysed by dihydrofolate reductase: LV704_04580. Alternatively: Tetrahydrofolate + NADP+ <=> Dihydrofolate + NADPH + H+ (R00939, EC 1.5.1.3). Catalysed by dihydrofolate reductase: LV704_04580.

## Reaction sequence 11 (genes listed for only part of it)
1) L-Tryptophan => L-Formylkynurenine. L-Tryptophan + Oxygen <=> L-Formylkynurenine (R00678, EC 1.13.11.11). Catalysed by tryptophan 2,3-dioxygenase: LV704_10030.
2) L-Formylkynurenine => L-Kynurenine. Reaction R01959. No gene is listed for this step.
3) L-Kynurenine => 3-Hydroxy-L-kynurenine. L-Kynurenine + Oxygen + NADPH + H+ <=> 3-Hydroxy-L-kynurenine + NADP+ + H2O (R01960, EC 1.14.13.9). Catalysed by kynurenine 3-monooxygenase: LV704_03450.
4) 3-Hydroxy-L-kynurenine => 3-Hydroxyanthranilate. 3-Hydroxy-L-kynurenine + H2O <=> 3-Hydroxyanthranilate + L-Alanine (R02668, EC 3.7.1.3). Catalysed by kynureninase: kynU (LV704_03515).
5) 3-Hydroxyanthranilate => 2-Amino-3-carboxymuconate semialdehyde. 3-Hydroxyanthranilate + Oxygen <=> 2-Amino-3-carboxymuconate semialdehyde (R02665, EC 1.13.11.6). Catalysed by 3-hydroxyanthranilate 3,4-dioxygenase: LV704_09810.
6) 2-Amino-3-carboxymuconate semialdehyde => Quinolinate. Quinolinate + H2O <=> 2-Amino-3-carboxymuconate semialdehyde (R04293). Non-enzymatic.
7) Quinolinate => Nicotinate D-ribonucleotide. Nicotinate D-ribonucleotide + Diphosphate + CO2 <=> Quinolinate + 5-Phospho-alpha-D-ribose 1-diphosphate (R03348, EC 2.4.2.19). Catalysed by nicotinate-nucleotide pyrophosphorylase (carboxylating): nadC (LV704_16275).
8) Nicotinate D-ribonucleotide => Deamino-NAD+. ATP + Nicotinate D-ribonucleotide <=> Diphosphate + Deamino-NAD+ (R03005, EC 2.7.7.18). Catalysed by nicotinate-nucleotide adenylyltransferase: LV704_07565.
9) Deamino-NAD+ => NAD+. ATP + Deamino-NAD+ + Ammonia <=> AMP + Diphosphate + NAD+ (R00189, EC 6.3.1.5). Catalysed by NAD+ synthase: nadE (LV704_04165).

## Reaction sequence 12
1) L-Glutamine => Carbamoyl phosphate. 2 ATP + L-Glutamine + HCO3- + H2O <=> 2 ADP + Orthophosphate + L-Glutamate + Carbamoyl phosphate (R00575, EC 6.3.5.5). Catalysed by carbamoyl-phosphate synthase large subunit: LV704_00045, carB (LV704_15990); carbamoyl-phosphate synthase small subunit: carA (LV704_12740).
2) Carbamoyl phosphate => N-Carbamoyl-L-aspartate. Carbamoyl phosphate + L-Aspartate <=> Orthophosphate + N-Carbamoyl-L-aspartate (R01397, EC 2.1.3.2). Catalysed by aspartate carbamoyltransferase catalytic subunit: LV704_01335.
3) N-Carbamoyl-L-aspartate => (S)-Dihydroorotate. (S)-Dihydroorotate + H2O <=> N-Carbamoyl-L-aspartate (R01993, EC 3.5.2.3). Catalysed by dihydroorotase: LV704_10755, LV704_19000.
4) (S)-Dihydroorotate => Orotate. (S)-Dihydroorotate + Quinone <=> Orotate + Hydroquinone (R01868, EC 1.3.5.2). Catalysed by dihydroorotate dehydrogenase: LV704_14505.
5) Orotate + 5-Phospho-alpha-D-ribose 1-diphosphate => Orotidine 5'-phosphate. Orotidine 5'-phosphate + Diphosphate <=> Orotate + 5-Phospho-alpha-D-ribose 1-diphosphate (R01870, EC 2.4.2.10). Catalysed by orotate phosphoribosyltransferase: pyrE (LV704_03285).
6) Orotidine 5'-phosphate => UMP. Orotidine 5'-phosphate <=> UMP + CO2 (R00965, EC 4.1.1.23). Catalysed by orotidine-5'-phosphate decarboxylase: pyrF (LV704_14245).

## Reaction sequence 13 (genes listed for only part of it)
1) Malonyl-[acyl-carrier protein] => Malonyl-[acp] methyl ester. Reaction R09543. No gene is listed for this step.
2) Malonyl-[acp] methyl ester => 3-Ketoglutaryl-[acp] methyl ester. Malonyl-[acp] methyl ester + Malonyl-[acyl-carrier protein] <=> 3-Ketoglutaryl-[acp] methyl ester + CO2 + Acyl-carrier protein (R10115, EC 2.3.1.179). Catalysed by 3-oxoacyl-[acyl-carrier-protein] synthase II: fabF (LV704_09610).
3) 3-Ketoglutaryl-[acp] methyl ester => 3-Hydroxyglutaryl-[acp] methyl ester. 3-Ketoglutaryl-[acp] methyl ester + NADPH + H+ <=> 3-Hydroxyglutaryl-[acp] methyl ester + NADP+ (R10116, EC 1.1.1.100). Catalysed by 3-oxoacyl-[acyl-carrier protein] reductase: LV704_03975, LV704_07405, LV704_12430, fabG (LV704_18665).
4) 3-Hydroxyglutaryl-[acp] methyl ester => Enoylglutaryl-[acp] methyl ester. Reaction R10117. No gene is listed for this step.
5) Enoylglutaryl-[acp] methyl ester => Glutaryl-[acp] methyl ester. Enoylglutaryl-[acp] methyl ester + NADPH + H+ <=> Glutaryl-[acp] methyl ester + NADP+ (R10118, EC 1.3.1.10). Catalysed by enoyl-[acyl-carrier protein] reductase I: LV704_16550.
6) Glutaryl-[acp] methyl ester => 3-Ketopimeloyl-[acp] methyl ester. Glutaryl-[acp] methyl ester + Malonyl-[acyl-carrier protein] <=> 3-Ketopimeloyl-[acp] methyl ester + CO2 + Acyl-carrier protein (R10119, EC 2.3.1.179). Catalysed by 3-oxoacyl-[acyl-carrier-protein] synthase II: fabF.
7) 3-Ketopimeloyl-[acp] methyl ester => 3-Hydroxypimeloyl-[acp] methyl ester. 3-Ketopimeloyl-[acp] methyl ester + NADPH + H+ <=> 3-Hydroxypimeloyl-[acp] methyl ester + NADP+ (R10120, EC 1.1.1.100). Catalysed by 3-oxoacyl-[acyl-carrier protein] reductase: LV704_03975, LV704_07405, LV704_12430, fabG.
8) 3-Hydroxypimeloyl-[acp] methyl ester => Enoylpimeloyl-[acp] methyl ester. Reaction R10121. No gene is listed for this step.
9) Enoylpimeloyl-[acp] methyl ester => Pimeloyl-[acyl-carrier protein] methyl ester. Enoylpimeloyl-[acp] methyl ester + NADPH + H+ <=> Pimeloyl-[acyl-carrier protein] methyl ester + NADP+ (R10122, EC 1.3.1.10). Catalysed by enoyl-[acyl-carrier protein] reductase I: LV704_16550.
10) Pimeloyl-[acyl-carrier protein] methyl ester => Pimeloyl-[acyl-carrier protein]. Reaction R09725. No gene is listed for this step.

## Reaction sequence 14 (genes listed for only part of it)
1) L-Valine <=> 3-Methyl-2-oxobutanoic acid. L-Valine + 2-Oxoglutarate <=> 3-Methyl-2-oxobutanoic acid + L-Glutamate (R01214, EC 2.6.1.42). Catalysed by branched-chain amino acid aminotransferase: LV704_14340, LV704_19475.
2) 3-Methyl-2-oxobutanoic acid => 2-Dehydropantoate. 5,10-Methylenetetrahydrofolate + 3-Methyl-2-oxobutanoic acid + H2O <=> Tetrahydrofolate + 2-Dehydropantoate (R01226, EC 2.1.2.11). Catalysed by 3-methyl-2-oxobutanoate hydroxymethyltransferase: panB (LV704_16790).
3) 2-Dehydropantoate => (R)-Pantoate. Reaction R02472. No gene is listed for this step.
4) New starting compound: L-Aspartate => beta-Alanine. L-Aspartate <=> beta-Alanine + CO2 (R00489, EC 4.1.1.11). Catalysed by aspartate 1-decarboxylase: LV704_10250.
5) (R)-Pantoate + beta-Alanine => Pantothenate. ATP + (R)-Pantoate + beta-Alanine <=> AMP + Diphosphate + Pantothenate (R02473, EC 6.3.2.1). Catalysed by pantoate--beta-alanine ligase: panC (LV704_10255).

## Reaction sequence 15 (genes listed for only part of it)
1) GTP => (8S)-3',8-Cyclo-7,8-dihydroguanosine 5'-triphosphate. GTP + S-Adenosyl-L-methionine + Reduced acceptor <=> (8S)-3',8-Cyclo-7,8-dihydroguanosine 5'-triphosphate + 5'-Deoxyadenosine + L-Methionine + Acceptor (R09394, EC 4.1.99.22). Catalysed by GTP 3',8-cyclase: moaA (LV704_18340).
2) (8S)-3',8-Cyclo-7,8-dihydroguanosine 5'-triphosphate => Precursor Z. (8S)-3',8-Cyclo-7,8-dihydroguanosine 5'-triphosphate + H2O <=> Precursor Z + Diphosphate (R11372, EC 4.6.1.17). Catalysed by cyclic pyranopterin monophosphate synthase: moaC (LV704_06985).
3) Precursor Z => Molybdopterin. Precursor Z + 2 Thiocarboxy-[sulfur-carrier protein] <=> Molybdopterin + 2 Sulfur-carrier protein (R09395, EC 2.8.1.12). Catalysed by molybdopterin synthase catalytic subunit: LV704_06990.
4) Molybdopterin => Adenylated molybdopterin. Reaction R09726. No gene is listed for this step.
5) Adenylated molybdopterin => Molybdoenzyme molybdenum cofactor. Reaction R09735. No gene is listed for this step.

## Further reactions
* Thiamin monophosphate => Thiamin diphosphate. ATP + Thiamin monophosphate <=> ADP + Thiamin diphosphate (R00617, EC 2.7.4.16). Catalysed by thiamine-monophosphate kinase: thiL (LV704_08065).
* 2-Methoxy-6-all-trans-polyprenyl-1,4-benzoquinol => 5-Methoxy-2-methyl-3-(all-trans-polyprenyl)benzene-1,4-diol. S-Adenosyl-L-methionine + 2-Methoxy-6-all-trans-polyprenyl-1,4-benzoquinol <=> S-Adenosyl-L-homocysteine + 5-Methoxy-2-methyl-3-(all-trans-polyprenyl)benzene-1,4-diol (R09737, EC 2.1.1.201). Catalysed by demethylmenaquinone methyltransferase / 2-methoxy-6-polyprenyl-1,4-benzoquinol methylase: ubiE.
* Cob(II)yrinate a,c diamide => Adenosyl cobyrinate a,c diamide. 2 ATP + 2 Cob(II)yrinate a,c diamide + [Reduced NADPH---hemoprotein reductase] <=> 2 Triphosphate + 2 Adenosyl cobyrinate a,c diamide + [Oxidized NADPH---hemoprotein reductase] (R12184, EC 2.5.1.17). Catalysed by cob(I)alamin adenosyltransferase: LV704_14815.
* Coproporphyrin III => Fe-coproporphyrin III. Fe-coproporphyrin III + 2 H+ <=> Coproporphyrin III + Fe2+ (R11329, EC 4.99.1.9). Catalysed by protoporphyrin/coproporphyrin ferrochelatase: hemH.
* D-Fructose 6-phosphate => D-Mannose 6-phosphate. D-Mannose 6-phosphate <=> D-Fructose 6-phosphate (R00772, EC 5.3.1.8). Catalysed by mannose-6-phosphate isomerase: LV704_02955.
* UDP-glucose => UDP-glucuronate. UDP-glucose + H2O + 2 NAD+ <=> UDP-glucuronate + 2 NADH + 2 H+ (R00286, EC 1.1.1.22). Catalysed by UDPglucose 6-dehydrogenase: LV704_05740, LV704_19895.
* 2-Oxo-3-hydroxy-4-phosphobutanoate <=> O-Phospho-4-hydroxy-L-threonine. O-Phospho-4-hydroxy-L-threonine + 2-Oxoglutarate <=> 2-Oxo-3-hydroxy-4-phosphobutanoate + L-Glutamate (R05085, EC 2.6.1.52). Catalysed by phosphoserine aminotransferase: serC (LV704_18860).
* 3-Amino-2-oxopropyl phosphate => Pyridoxine phosphate. 3-Amino-2-oxopropyl phosphate + 1-Deoxy-D-xylulose 5-phosphate <=> Pyridoxine phosphate + Orthophosphate + 2 H2O (R05838, EC 2.6.99.2). Catalysed by pyridoxine 5-phosphate synthase: LV704_04625.
* Pyridoxine phosphate => Pyridoxal phosphate. Pyridoxine phosphate + Oxygen <=> Hydrogen peroxide + Pyridoxal phosphate (R00278, EC 1.4.3.5). Catalysed by pyridoxamine 5'-phosphate oxidase: pdxH (LV704_01320).
* D-4'-Phosphopantothenate => (R)-4'-Phosphopantothenoyl-L-cysteine. CTP + D-4'-Phosphopantothenate + L-Cysteine <=> CMP + Diphosphate + (R)-4'-Phosphopantothenoyl-L-cysteine (R04231, EC 6.3.2.5). Catalysed by phosphopantothenoylcysteine decarboxylase / phosphopantothenate---cysteine ligase: coaBC (LV704_16535).
* (R)-4'-Phosphopantothenoyl-L-cysteine => Pantetheine 4'-phosphate. (R)-4'-Phosphopantothenoyl-L-cysteine <=> Pantetheine 4'-phosphate + CO2 (R03269, EC 4.1.1.36). Catalysed by phosphopantothenoylcysteine decarboxylase / phosphopantothenate---cysteine ligase: coaBC.
* Pantetheine 4'-phosphate => Dephospho-CoA. ATP + Pantetheine 4'-phosphate <=> Diphosphate + Dephospho-CoA (R03035, EC 2.7.7.3). Catalysed by pantetheine-phosphate adenylyltransferase: coaD (LV704_03260).
* Pantothenate => D-4'-Phosphopantothenate. ATP + Pantothenate <=> ADP + D-4'-Phosphopantothenate (R03018, EC 2.7.1.33). Catalysed by type III pantothenate kinase: LV704_11290.
* 3-Aminopropanal => beta-Alanine. 3-Aminopropanal + NAD+ + H2O <=> beta-Alanine + NADH + H+ (R00904, EC 1.2.1.3). Catalysed by aldehyde dehydrogenase (NAD+): LV704_18225.
* 8-Amino-7-(carboxyamino)nonanoate => Dethiobiotin. 8-Amino-7-(carboxyamino)nonanoate + ATP <=> Dethiobiotin + ADP + Orthophosphate (R12934, EC 6.3.3.3). Catalysed by dethiobiotin synthetase: bioD.
* gamma-L-Glutamyl-L-cysteine => Glutathione. ATP + gamma-L-Glutamyl-L-cysteine + Glycine <=> ADP + Orthophosphate + Glutathione (R00497, EC 6.3.2.3). Catalysed by glutathione synthase: gshB (LV704_17505).
* Chorismate => 4-Amino-4-deoxychorismate. Chorismate + L-Glutamine <=> 4-Amino-4-deoxychorismate + L-Glutamate (R01716, EC 2.6.1.85). Catalysed by para-aminobenzoate synthetase component I: LV704_17050.
* Heme => Heme O. Heme + H2O + trans,trans-Farnesyl diphosphate <=> Heme O + Diphosphate (R07411, EC 2.5.1.141). Catalysed by heme o synthase: cyoE (LV704_04915).
* Heme O => Heme A. Heme O + H2O + 2 Acceptor <=> Heme A + 2 Reduced acceptor (R07412, EC 1.17.99.9). Catalysed by heme a synthase: LV704_14640.
* GTP => 7,8-Dihydroneopterin 3'-triphosphate. GTP + H2O <=> 7,8-Dihydroneopterin 3'-triphosphate + Formate (R00424, EC 3.5.4.16). Catalysed by GTP cyclohydrolase IA: folE (LV704_07205), folE (LV704_13420), folE (LV704_18930).
* 7,8-Dihydroneopterin 3'-triphosphate => 6-Pyruvoyltetrahydropterin. 7,8-Dihydroneopterin 3'-triphosphate <=> 6-Pyruvoyltetrahydropterin + Triphosphate (R04286, EC 4.2.3.12). Catalysed by 6-pyruvoyltetrahydropterin/6-carboxytetrahydropterin synthase: LV704_02960, LV704_09430, LV704_12230.
* NAD+ => NADP+. ATP + NAD+ <=> ADP + NADP+ (R00104, EC 2.7.1.23). Catalysed by NAD+ kinase: LV704_04615.
* Dihydrofolate <=> Folate. Dihydrofolate + NAD+ <=> Folate + NADH + H+ (R02235, EC 1.5.1.3). Catalysed by dihydrofolate reductase: LV704_04580.
* Folate => Tetrahydrofolate. Tetrahydrofolate + 2 NAD+ <=> Folate + 2 NADH + 2 H+ (R00937, EC 1.5.1.3). Catalysed by dihydrofolate reductase: LV704_04580.
* Tetrahydrofolate <=> THF-L-glutamate. ATP + Tetrahydrofolate + L-Glutamate <=> ADP + Orthophosphate + THF-L-glutamate (R00942, EC 6.3.2.17). Catalysed by dihydrofolate synthase / folylpolyglutamate synthase: LV704_12200.
* Folate => Tetrahydrofolate. Tetrahydrofolate + 2 NADP+ <=> Folate + 2 NADPH + 2 H+ (R00940, EC 1.5.1.3). Catalysed by dihydrofolate reductase: LV704_04580.
* Dihydrofolate <=> Folate. Dihydrofolate + NADP+ <=> Folate + NADPH + H+ (R02236, EC 1.5.1.3). Catalysed by dihydrofolate reductase: LV704_04580.
* Enzyme N6-(dihydrolipoyl)lysine <=> Enzyme N6-(lipoyl)lysine. Enzyme N6-(dihydrolipoyl)lysine + NAD+ <=> Enzyme N6-(lipoyl)lysine + NADH + H+ (R07618, EC 1.8.1.4). Catalysed by dihydrolipoyl dehydrogenase: lpdA (LV704_01435), lpdA (LV704_17030).
* L-Methionine => S-Adenosyl-L-methionine. Orthophosphate + Diphosphate + S-Adenosyl-L-methionine <=> ATP + L-Methionine + H2O (R00177, EC 2.5.1.6). Catalysed by S-adenosylmethionine synthetase: metK (LV704_04450), metK (LV704_06090).
* Cob(I)alamin => Cobamide coenzyme. ATP + Cob(I)alamin <=> Triphosphate + Cobamide coenzyme (R01492, EC 2.5.1.17). Catalysed by cob(I)alamin adenosyltransferase: LV704_14815.
* 3-(4-Hydroxyphenyl)pyruvate => Homogentisate. 3-(4-Hydroxyphenyl)pyruvate + Oxygen <=> Homogentisate + CO2 (R02521, EC 1.13.11.27). Catalysed by 4-hydroxyphenylpyruvate dioxygenase: hppD (LV704_05100).
* L-Cysteine => [Enzyme]-S-sulfanylcysteine. [Enzyme]-cysteine + L-Cysteine <=> [Enzyme]-S-sulfanylcysteine + L-Alanine (R07460, EC 2.8.1.7). Catalysed by cysteine desulfurase: LV704_14890.
* 7,8-Dihydrobiopterin => Tetrahydrobiopterin. Tetrahydrobiopterin + NADP+ <=> 7,8-Dihydrobiopterin + NADPH + H+ (R11765, EC 1.5.1.3). Catalysed by dihydrofolate reductase: LV704_04580.
* THF-polyglutamate <=> THF-polyglutamate. ATP + THF-polyglutamate(n) + L-Glutamate <=> ADP + Orthophosphate + THF-polyglutamate(n+1) (R04241, EC 6.3.2.17). Catalysed by dihydrofolate synthase / folylpolyglutamate synthase: LV704_12200.

Name of this pathway: Biosynthesis of cofactors - Flagellimonas sp. CMM7
KEGG pathway flb01240
Class: Pathway map

## Modules complete in this genome
* Adenine ribonucleotide biosynthesis, IMP => ADP,ATP (M00049)
* Pyrimidine ribonucleotide biosynthesis, UMP => UDP/UTP,CDP/CTP (M00052)
* C1-unit interconversion, prokaryotes (M00140)
* Heme biosynthesis, plants and bacteria, glutamate => heme (M00121)
* Biotin biosynthesis, pimeloyl-ACP/CoA => biotin (M00123)
* Lipoic acid biosynthesis, plants and bacteria, octanoyl-ACP => dihydrolipoyl-E2/H (M00881)
